Pentose and glucuronate interconversions - Amycolatopsis sp. BJA-103
KEGG pathway amyb00040
Organism: Amycolatopsis sp. BJA-103 (Prokaryotes > Bacteria > Actinomycetota > Amycolatopsis)
Derived from the reference map by orthology, which does not show that the pathway is active here.
Class: Metabolism > Carbohydrate metabolism

Reactions
- UDP-glucose <=> UDP-glucuronate. UDP-glucose + H2O + 2 NAD+ <=> UDP-glucuronate + 2 NADH + 2 H+ (R00286, EC 1.1.1.22). Catalysed by UDPglucose 6-dehydrogenase: BKN51_34530, BKN51_26585.
- D-Xylulose <=> D-Xylulose 5-phosphate. ATP + D-Xylulose <=> ADP + D-Xylulose 5-phosphate (R01639, EC 2.7.1.17). Catalysed by xylulokinase: BKN51_18090, BKN51_37805.
- D-Glucose 1-phosphate => UDP-glucose. UTP + D-Glucose 1-phosphate <=> Diphosphate + UDP-glucose (R00289, EC 2.7.7.9). Catalysed by UTP--glucose-1-phosphate uridylyltransferase: BKN51_28595.
- D-Xylose <=> D-Xylulose (R01432, EC 5.3.1.5). Catalysed by xylose isomerase: BKN51_13760.
- Xylitol => D-Xylose. Xylitol + Oxygen <=> D-Xylose + Hydrogen peroxide (R07152, EC 1.1.3.41). Catalysed by alditol oxidase: BKN51_14880.
- D-Ribulose 5-phosphate <=> D-Xylulose 5-phosphate (R01529, EC 5.1.3.1). Catalysed by ribulose-phosphate 3-epimerase: BKN51_06425.
- D-Ribulose <=> D-Ribulose 5-phosphate. ATP + D-Ribulose <=> ADP + D-Ribulose 5-phosphate (R01526, EC 2.7.1.16). Catalysed by L-ribulokinase: BKN51_10270.
- D-Ribulose 1-phosphate <=> Glycerone phosphate + Glycolaldehyde (R12696, EC 4.1.2.17). Catalysed by L-fuculose-phosphate aldolase: BKN51_30705.
- L-Arabinose <=> L-Ribulose (R01761, EC 5.3.1.4). Catalysed by L-arabinose isomerase: BKN51_10280.
- L-Ribulose <=> L-Ribulose 5-phosphate. ATP + L-Ribulose <=> ADP + L-Ribulose 5-phosphate (R02439, EC 2.7.1.16). Catalysed by L-ribulokinase: BKN51_10270.
- L-Ribulose 5-phosphate <=> L-Xylulose 5-phosphate (R03244, EC 5.1.3.22). Catalysed by L-ribulose-5-phosphate 3-epimerase: BKN51_41040.
- L-Ribulose 5-phosphate <=> D-Xylulose 5-phosphate (R05850, EC 5.1.3.4). Catalysed by L-ribulose-5-phosphate 4-epimerase: BKN51_10275.
